Nicotinate and nicotinamide metabolism in Desulfosporosinus acidiphilus SJ4
Subsystem of KBase model GCF_000255115.2, a genome-scale metabolic model of Desulfosporosinus acidiphilus SJ4. It holds 11 reactions and 10 genes.
The model file names no subsystems; reactions are grouped by the subsystem or pathway that their identifiers have in BiGG, VMH, KEGG or MetaCyc, so a group may be only a fragment of its pathway.

1. Nicotinamide ribonucleotide phosphohydrolase (rxn01670_c0), EC 3.1.3.5
   H2O + Nicotinamide ribonucleotide → Phosphate + N-Ribosylnicotinamide  (cytosol)
   Genes: DESACI_RS13740

2. N-Ribosylnicotinamide:orthophosphate ribosyltransferase (rxn01646_c0), EC 2.4.2.1
   Phosphate + N-Ribosylnicotinamide ⇌ H+ + Nicotinamide + Ribose 1-phosphate  (cytosol)
   Genes: DESACI_RS11290 and DESACI_RS01010

3. Nicotinate D-ribonucleoside:orthophosphate ribosyltransferase (rxn01647_c0), EC 2.4.2.1
   Phosphate + Nicotinate D-ribonucleoside ⇌ H+ + Niacin + Ribose 1-phosphate  (cytosol)
   Genes: DESACI_RS11290 and DESACI_RS01010

4. Nicotinate D-ribonucleotide:diphosphate phosphoribosyltransferase (rxn01265_c0), EC 2.4.2.11
   PPi + Nicotinate ribonucleotide ⇌ PRPP + Niacin  (cytosol)
   Genes: DESACI_RS02635

5. Nicotinate-nucleotide:pyrophosphate phosphoribosyltransferase (carboxylating) (rxn02402_c0), EC 2.4.2.19
   H+ + PRPP + Quinolinate → CO2 + PPi + Nicotinate ribonucleotide  (cytosol)
   Genes: DESACI_RS08965

6. Nicotinate D-ribonucleotide phosphohydrolase (rxn02400_c0), EC 3.1.3.5
   H2O + Nicotinate ribonucleotide → Phosphate + Nicotinate D-ribonucleoside  (cytosol)
   Genes: DESACI_RS13740

7. ATP:nicotinamide-nucleotide adenylyltransferase (rxn02155_c0), EC 2.7.7.1, 2.7.7.18
   ATP + Nicotinate ribonucleotide ⇌ PPi + Deamido-NAD  (cytosol)
   Genes: DESACI_RS19345

8. deamido-NAD+:ammonia ligase (AMP-forming) (rxn00138_c0), EC 6.3.1.5, 6.3.5.1
   ATP + NH3 + Deamido-NAD → NAD + PPi + AMP + 2 H+  (cytosol)
   Genes: DESACI_RS02640

9. ATP:NAD+ 2'-phosphotransferase (rxn00077_c0), EC 2.7.1.23
   ATP + NAD ⇌ NADP + ADP + H+  (cytosol)
   Genes: DESACI_RS15870

10. L-aspartate:oxygen oxidoreductase (rxn00338_c0), EC 1.4.3.16
   O2 + L-Aspartate → H2O2 + H+ + Iminoaspartate  (cytosol)
   Genes: DESACI_RS08970

11. glycerone phosphate:iminosuccinate alkyltransferase (cyclizing) (rxn02988_c0), EC 2.5.1.72
   Glycerone-phosphate + Iminoaspartate → 2 H2O + Phosphate + Quinolinate  (cytosol)
   Genes: DESACI_RS08960